One subsystem of AGORA2 Helicobacter pylori Hp P 11b, a genome-scale metabolic model of Helicobacter pylori Hp P 11b, version 2.01: 15 reactions and 17 genes.
Reactions are grouped by the subsystem they have in other AGORA2 strains.

1. O3-acetyl-L-serine:pyrazole 1-(2-amino-2-carboxyethyl)transferase
   O-Acetyl-L-serine + Pyrazole <=> Acetate + beta-Pyrazol-1-ylalanine + H+  (cytoplasm)
   Genes: WP_000858413.1

2. L-2-amino-3-oxobutanoate decarboxylation (spontaneous), EC 1.1.1.381
   L-2-amino-3-oxobutanoic acid + H+ => ammonioacetone + CO2  (cytoplasm)
   Genes: WP_000690609.1 or AYS50_RS03565

3. aspartate kinase, irreversible
   L-aspartate + ATP => 4-Phospho-L-aspartate + ADP  (cytoplasm)
   Genes: 992106.3.1371.peg

4. aspartate-semialdehyde dehydrogenase, EC 1.2.1.11
   L-Aspartate 4-semialdehyde + NADP+ + phosphate <=> 4-Phospho-L-aspartate + H+ + NADPH  (cytoplasm)
   Genes: 992106.3.1334_2.peg

5. choline dehydrogenase, EC 1.1.1.-, 1.1.1.1
   Choline + NAD+ => betaine aldehyde + H+ + NADH  (cytoplasm)
   Genes: AYS50_RS03775 or AYS50_RS07635

6. homoserine dehydrogenase (NADH), EC 1.1.1.3
   L-homoserine + NAD+ <=> L-Aspartate 4-semialdehyde + H+ + NADH  (cytoplasm)
   Genes: 992106.3.1012.peg

7. homoserine dehydrogenase (NADPH), EC 1.1.1.3
   L-homoserine + NADP+ <=> L-Aspartate 4-semialdehyde + H+ + NADPH  (cytoplasm)
   Genes: 992106.3.1012.peg

8. homoserine kinase, EC 2.7.1.39
   ATP + L-homoserine => ADP + H+ + O-phosphonato-L-homoserine(2-)  (cytoplasm)
   Genes: 992106.3.505_6.peg

9. Threonine Synthase, EC 4.2.3.1
   H2O + O-phosphonato-L-homoserine(2-) => phosphate + L-threonine  (cytoplasm)
   Genes: 992106.3.187.peg

10. O-carbamoyl-L-serine ammonia-lyase (decarboxylating; pyruvate-forming)
   H2O + H+ + O-Carbamoyl-L-serine <=> CO2 + 2 Ammonium + Pyruvate  (cytoplasm)
   Genes: WP_000146011.1

11. 3-Phospho-D-glycerateNAD+ 2-oxidoreductase, EC 1.1.1.95
   3-Phospho-D-glycerate + NAD+ <=> 3-phosphonatooxypyruvate(3-) + H+ + NADH  (cytoplasm)
   Genes: 992106.3.185.peg or 992106.3.826.peg

12. Phosphoserine Transaminase, EC 2.6.1.52
   3-phosphonatooxypyruvate(3-) + L-glutamate => 2-Oxoglutarate + O-Phospho-L-serine  (cytoplasm)
   Genes: 992106.3.923_2.peg

13. Phosphoserine Phosphatase (L-Serine), EC 3.1.3.3
   H2O + O-Phospho-L-serine => phosphate + L-serine  (cytoplasm)
   Genes: 992106.3.753_4.peg

14. L-Serine hydro-lyase (adding homocysteine)
   Hydrogen sulfide + L-serine => L-cysteine + H2O  (cytoplasm)
   Genes: AYS50_RS00945

15. Glycine Hydroxymethyltransferase, Reversible, EC 2.1.2.1
   L-serine + 5,6,7,8-Tetrahydrofolate <=> Glycine + H2O + 5,10-Methylenetetrahydrofolate  (cytoplasm)
   Genes: 992106.3.271.peg

Subsystem: Glycine, serine, alanine, and threonine metabolism